Cyanoamino acid metabolism in Fusobacterium mortiferum ATCC 9817
Subsystem of 469616.30 (emmamglass/Bacterial_Pathogens_GENRE_Database), a genome-scale metabolic model of Fusobacterium mortiferum ATCC 9817. It holds 5 reactions and 4 genes.
The model file names no subsystems; reactions are grouped by the subsystem or pathway that their identifiers have in BiGG, VMH, KEGG or MetaCyc, so a group may be only a fragment of its pathway.
The model names genes by KEGG entries, such as hpaz:K756_11830. These are probably homologs, not this organism's own genes.

1. (5-Glutamyl)-peptide:amino-acid 5-glutamyltransferase, EC 2.3.2.2
   L-3-Cyanoalanine + L-Glutamate <-> gamma-Glutamyl-beta-cyanoalanine + H2O  (cytosol)
   Genes: hpaz:K756_11830

2. alpha-Aminopropiononitrile aminohydrolase, EC 3.5.5.1
   alpha-Aminopropiononitrile + 2 H2O + H+ <-> NH3 + D-Alanine  (cytosol)
   Genes: fmo:C4N19_10815

3. gamma-Amino-gamma-cyanobutanoate aminohydrolase, EC 3.5.5.1
   4-Amino-4-cyanobutanoic acid + 2 H2O <-> NH3 + D-Glutamate  (cytosol)
   Genes: fmo:C4N19_10815

4. (R)-Prunasin beta-D-glucohydrolase, EC 3.2.1.118
   H2O + (R)-Prunasin <-> Mandelonitrile + ALPHA-D-GLUCOSE  (cytosol)
   Genes: now:GBF35_11770 or salh:HMF8227_00894

5. amygdalin beta-glucosidase, EC 3.2.1.117
   (R)-Prunasin + ALPHA-D-GLUCOSE <-> (R)-Amygdalin + H2O  (cytosol)
   Genes: now:GBF35_11770 or salh:HMF8227_00894